# Fatty acid biosynthesis - Lysinibacillus sp. Ag94
KEGG pathway lyq00061
Organism: Lysinibacillus sp. Ag94 (Prokaryotes > Bacteria > Bacilli > Lysinibacillus)
Derived from the reference map by orthology, which does not show that the pathway is active here.
Only part of this genome's gene assignments is listed here.
Class: Metabolism > Lipid metabolism

## Fatty acid biosynthesis, elongation (module M00083, complete in this genome)
1) Acetyl-[acyl-carrier protein] + Malonyl-[acyl-carrier protein] => Acetoacetyl-[acp]. Acetyl-[acyl-carrier protein] + Malonyl-[acyl-carrier protein] <=> Acetoacetyl-[acp] + CO2 + Acyl-carrier protein (R04355, EC 2.3.1.179). Catalysed by 3-oxoacyl-[acyl-carrier-protein] synthase II: fabF (MY533_02795).
2) Acetoacetyl-[acp] <=> (3R)-3-Hydroxybutanoyl-[acyl-carrier protein]. (3R)-3-Hydroxybutanoyl-[acyl-carrier protein] + NADP+ <=> Acetoacetyl-[acp] + NADPH + H+ (R04533, EC 1.1.1.100). Catalysed by 3-oxoacyl-[acyl-carrier protein] reductase: MY533_03580.
3) (3R)-3-Hydroxybutanoyl-[acyl-carrier protein] <=> But-2-enoyl-[acyl-carrier protein]. (3R)-3-Hydroxybutanoyl-[acyl-carrier protein] <=> But-2-enoyl-[acyl-carrier protein] + H2O (R04428, EC 4.2.1.59). Catalysed by 3-hydroxyacyl-[acyl-carrier-protein] dehydratase: fabZ (MY533_02075).
4) But-2-enoyl-[acyl-carrier protein] <=> Butyryl-[acp]. Reaction R04429 or R04430.
5) Butyryl-[acp] + Malonyl-[acyl-carrier protein] => 3-Oxohexanoyl-[acp]. Butyryl-[acp] + Malonyl-[acyl-carrier protein] <=> 3-Oxohexanoyl-[acp] + CO2 + Acyl-carrier protein (R04952, EC 2.3.1.179). Catalysed by 3-oxoacyl-[acyl-carrier-protein] synthase II: fabF.
6) 3-Oxohexanoyl-[acp] <=> (3R)-3-Hydroxyhexanoyl-[acyl-carrier protein]. (3R)-3-Hydroxyhexanoyl-[acyl-carrier protein] + NADP+ <=> 3-Oxohexanoyl-[acp] + NADPH + H+ (R04953, EC 1.1.1.100). Catalysed by 3-oxoacyl-[acyl-carrier protein] reductase: MY533_03580.
7) (3R)-3-Hydroxyhexanoyl-[acyl-carrier protein] <=> trans-Hex-2-enoyl-[acp]. (3R)-3-Hydroxyhexanoyl-[acyl-carrier protein] <=> trans-Hex-2-enoyl-[acp] + H2O (R04954, EC 4.2.1.59). Catalysed by 3-hydroxyacyl-[acyl-carrier-protein] dehydratase: fabZ.
8) trans-Hex-2-enoyl-[acp] <=> Hexanoyl-[acp]. Reaction R04955 or R04956.
9) Hexanoyl-[acp] + Malonyl-[acyl-carrier protein] => 3-Oxooctanoyl-[acp]. Hexanoyl-[acp] + Malonyl-[acyl-carrier protein] <=> 3-Oxooctanoyl-[acp] + CO2 + Acyl-carrier protein (R04957, EC 2.3.1.179). Catalysed by 3-oxoacyl-[acyl-carrier-protein] synthase II: fabF.
10) 3-Oxooctanoyl-[acp] <=> (3R)-3-Hydroxyoctanoyl-[acyl-carrier protein]. (3R)-3-Hydroxyoctanoyl-[acyl-carrier protein] + NADP+ <=> 3-Oxooctanoyl-[acp] + NADPH + H+ (R04536, EC 1.1.1.100). Catalysed by 3-oxoacyl-[acyl-carrier protein] reductase: MY533_03580.
11) (3R)-3-Hydroxyoctanoyl-[acyl-carrier protein] <=> trans-Oct-2-enoyl-[acp]. (3R)-3-Hydroxyoctanoyl-[acyl-carrier protein] <=> trans-Oct-2-enoyl-[acp] + H2O (R04537, EC 4.2.1.59). Catalysed by 3-hydroxyacyl-[acyl-carrier-protein] dehydratase: fabZ.
12) trans-Oct-2-enoyl-[acp] <=> Octanoyl-[acp]. Reaction R04958 or R04959.
13) Octanoyl-[acp] + Malonyl-[acyl-carrier protein] => 3-Oxodecanoyl-[acp]. Octanoyl-[acp] + Malonyl-[acyl-carrier protein] <=> 3-Oxodecanoyl-[acp] + CO2 + Acyl-carrier protein (R04960, EC 2.3.1.179). Catalysed by 3-oxoacyl-[acyl-carrier-protein] synthase II: fabF.
14) 3-Oxodecanoyl-[acp] <=> (3R)-3-Hydroxydecanoyl-[acyl-carrier protein]. (3R)-3-Hydroxydecanoyl-[acyl-carrier protein] + NADP+ <=> 3-Oxodecanoyl-[acp] + NADPH (R04534, EC 1.1.1.100). Catalysed by 3-oxoacyl-[acyl-carrier protein] reductase: MY533_03580.
15) (3R)-3-Hydroxydecanoyl-[acyl-carrier protein] <=> trans-Dec-2-enoyl-[acp]. (3R)-3-Hydroxydecanoyl-[acyl-carrier protein] <=> trans-Dec-2-enoyl-[acp] + H2O (R04535, EC 4.2.1.59). Catalysed by 3-hydroxyacyl-[acyl-carrier-protein] dehydratase: fabZ.
16) trans-Dec-2-enoyl-[acp] <=> Decanoyl-[acp]. Reaction R04961 or R04962.
17) Decanoyl-[acp] + Malonyl-[acyl-carrier protein] => 3-Oxododecanoyl-[acp]. Decanoyl-[acp] + Malonyl-[acyl-carrier protein] <=> 3-Oxododecanoyl-[acp] + CO2 + Acyl-carrier protein (R04963, EC 2.3.1.179). Catalysed by 3-oxoacyl-[acyl-carrier-protein] synthase II: fabF.
18) 3-Oxododecanoyl-[acp] <=> (3R)-3-Hydroxydodecanoyl-[acyl-carrier protein]. (3R)-3-Hydroxydodecanoyl-[acyl-carrier protein] + NADP+ <=> 3-Oxododecanoyl-[acp] + NADPH + H+ (R04964, EC 1.1.1.100). Catalysed by 3-oxoacyl-[acyl-carrier protein] reductase: MY533_03580.
19) (3R)-3-Hydroxydodecanoyl-[acyl-carrier protein] <=> trans-Dodec-2-enoyl-[acp]. (3R)-3-Hydroxydodecanoyl-[acyl-carrier protein] <=> trans-Dodec-2-enoyl-[acp] + H2O (R04965, EC 4.2.1.59). Catalysed by 3-hydroxyacyl-[acyl-carrier-protein] dehydratase: fabZ.
20) trans-Dodec-2-enoyl-[acp] <=> Dodecanoyl-[acyl-carrier protein]. Reaction R04724 or R04725.
21) Dodecanoyl-[acyl-carrier protein] + Malonyl-[acyl-carrier protein] => 3-Oxotetradecanoyl-[acp]. Dodecanoyl-[acyl-carrier protein] + Malonyl-[acyl-carrier protein] <=> 3-Oxotetradecanoyl-[acp] + CO2 + Acyl-carrier protein (R04726, EC 2.3.1.179). Catalysed by 3-oxoacyl-[acyl-carrier-protein] synthase II: fabF.
22) 3-Oxotetradecanoyl-[acp] <=> (3R)-3-Hydroxytetradecanoyl-[acyl-carrier protein]. (3R)-3-Hydroxytetradecanoyl-[acyl-carrier protein] + NADP+ <=> 3-Oxotetradecanoyl-[acp] + NADPH + H+ (R04566, EC 1.1.1.100). Catalysed by 3-oxoacyl-[acyl-carrier protein] reductase: MY533_03580.
23) (3R)-3-Hydroxytetradecanoyl-[acyl-carrier protein] <=> trans-Tetradec-2-enoyl-[acp]. (3R)-3-Hydroxytetradecanoyl-[acyl-carrier protein] <=> trans-Tetradec-2-enoyl-[acp] + H2O (R04568, EC 4.2.1.59). Catalysed by 3-hydroxyacyl-[acyl-carrier-protein] dehydratase: fabZ.
24) trans-Tetradec-2-enoyl-[acp] <=> Tetradecanoyl-[acp]. Reaction R04966 or R04967.
25) Tetradecanoyl-[acp] + Malonyl-[acyl-carrier protein] => 3-Oxohexadecanoyl-[acp]. Tetradecanoyl-[acp] + Malonyl-[acyl-carrier protein] <=> 3-Oxohexadecanoyl-[acp] + CO2 + Acyl-carrier protein (R04968, EC 2.3.1.179). Catalysed by 3-oxoacyl-[acyl-carrier-protein] synthase II: fabF.
26) 3-Oxohexadecanoyl-[acp] <=> (3R)-3-Hydroxypalmitoyl-[acyl-carrier protein]. (3R)-3-Hydroxypalmitoyl-[acyl-carrier protein] + NADP+ <=> 3-Oxohexadecanoyl-[acp] + NADPH + H+ (R04543, EC 1.1.1.100). Catalysed by 3-oxoacyl-[acyl-carrier protein] reductase: MY533_03580.
27) (3R)-3-Hydroxypalmitoyl-[acyl-carrier protein] <=> trans-Hexadec-2-enoyl-[acp]. (3R)-3-Hydroxypalmitoyl-[acyl-carrier protein] <=> trans-Hexadec-2-enoyl-[acp] + H2O (R04544, EC 4.2.1.59). Catalysed by 3-hydroxyacyl-[acyl-carrier-protein] dehydratase: fabZ.
28) trans-Hexadec-2-enoyl-[acp] <=> Hexadecanoyl-[acp]. Reaction R04969 or R04970.

## Further reactions
- Acetyl-CoA <=> Malonyl-CoA. ATP + Acetyl-CoA + HCO3- <=> ADP + Orthophosphate + Malonyl-CoA (R00742, EC 6.4.1.2). Catalysed by acetyl-CoA carboxylase carboxyl transferase subunit beta: accD (MY533_16860).
- Acyl-[acyl-carrier protein] + Malonyl-[acyl-carrier protein] => 3-Oxoacyl-[acyl-carrier protein]. Acyl-[acyl-carrier protein] + Malonyl-[acyl-carrier protein] <=> 3-Oxoacyl-[acyl-carrier protein] + CO2 + Acyl-carrier protein (R02768, EC 2.3.1.179). Catalysed by 3-oxoacyl-[acyl-carrier-protein] synthase II: fabF.
- 3-Oxoacyl-[acyl-carrier protein] <=> (3R)-3-Hydroxyacyl-[acyl-carrier protein]. (3R)-3-Hydroxyacyl-[acyl-carrier protein] + NADP+ <=> 3-Oxoacyl-[acyl-carrier protein] + NADPH + H+ (R02767, EC 1.1.1.100). Catalysed by 3-oxoacyl-[acyl-carrier protein] reductase: MY533_03580.
- (3R)-3-Hydroxyacyl-[acyl-carrier protein] <=> trans-2,3-Dehydroacyl-[acyl-carrier protein]. (3R)-3-Hydroxyacyl-[acyl-carrier protein] <=> trans-2,3-Dehydroacyl-[acyl-carrier protein] + H2O (R10208, EC 4.2.1.59). Catalysed by 3-hydroxyacyl-[acyl-carrier-protein] dehydratase: fabZ.
- Hexadecanoyl-[acp] + Malonyl-[acyl-carrier protein] => 3-Oxostearoyl-[acp]. Hexadecanoyl-[acp] + Malonyl-[acyl-carrier protein] <=> 3-Oxostearoyl-[acp] + Acyl-carrier protein + CO2 (R07762, EC 2.3.1.179). Catalysed by 3-oxoacyl-[acyl-carrier-protein] synthase II: fabF.
- 3-Oxostearoyl-[acp] <=> (3R)-3-Hydroxyoctadecanoyl-[acyl-carrier protein]. 3-Oxostearoyl-[acp] + NADPH + H+ <=> (3R)-3-Hydroxyoctadecanoyl-[acyl-carrier protein] + NADP+ (R07763, EC 1.1.1.100). Catalysed by 3-oxoacyl-[acyl-carrier protein] reductase: MY533_03580.
- (3R)-3-Hydroxyoctadecanoyl-[acyl-carrier protein] <=> (2E)-Octadecenoyl-[acp]. (3R)-3-Hydroxyoctadecanoyl-[acyl-carrier protein] <=> (2E)-Octadecenoyl-[acp] + H2O (R07764, EC 2.3.1.-, 4.2.1.-). Catalysed by 3-hydroxyacyl-[acyl-carrier-protein] dehydratase: fabZ.

## Modules complete in this genome
- Fatty acid biosynthesis, elongation (M00083)
